AGORA2 Escherichia coli MS 145 7: Citric acid cycle
Organism: Escherichia coli MS 145 7
26 reactions and 37 genes.

reaction | equation | compartment | EC | gene rule | PMID
aconitase (half-reaction A, Citrate hydro-lyase) | Citrate ⇌ cis-Aconitate + H2O | cytosol | 4.2.1.3 | HMPREF9348_RS09855 or (HMPREF9348_RS22590 and HMPREF9348_RS22590) | -
aconitase (half-reaction B, Isocitrate hydro-lyase) | cis-Aconitate + H2O ⇌ Isocitrate | cytosol | 4.2.1.3 | HMPREF9348_RS09855 or (HMPREF9348_RS22590 and HMPREF9348_RS22590) | -
isocitrate dehydrogenase NAD irreversible | Isocitrate + NAD+ → 2-Oxoglutarate + CO2 + NADH | cytosol | - | - | -
2-oxoglutarate dehydrogenase | 2-Oxoglutarate + H+ + Thiamine diphosphate → 3-Carboxy-1-hydroxypropyl-ThPP + CO2 | cytosol | 1.2.4.2 | 679204.3.3237_13.peg or 679204.3.4503_11.peg or 679204.3.4505_12.peg | -
3-Carboxy-1-hydroxypropyl-ThPP:lipoamide | 3-Carboxy-1-hydroxypropyl-ThPP + lipoamide ⇌ S-Succinyldihydrolipoamide + Thiamine diphosphate | cytosol | 1.2.4.2 | 679204.3.3237_13.peg or 679204.3.4503_11.peg or 679204.3.4505_12.peg | -
Isocitrate Dehydrogenase (NADP) | Isocitrate + NADP+ → 2-Oxoglutarate + CO2 + NADPH | cytosol | 1.1.1.42 | 679204.3.3604_7.peg | -
Isocitrate lyase | Isocitrate → glyoxylate + Succinate | cytosol | 4.1.3.1 | 679204.3.2940_41.peg | -
succinate dehydrogenase | FAD + Succinate → FADH2 + Fumarate | cytosol | - | - | -
fumarate reductase | Fumarate + Menaquinol 8 → Menaquinone 8 + Succinate | cytosol | 1.3.99.1 | 679204.3.4053_26.peg or 679204.3.4054_24.peg | -
Malate dehydrogenase (menaquinone 8 as acceptor) | L-malate + Menaquinone 8 → Menaquinol 8 + Oxaloacetate | cytosol | 1.1.5.4 | 679204.3.248_40.peg | -
Malate Dehydrogenase | L-malate + NAD+ ⇌ H+ + NADH + Oxaloacetate | cytosol | 1.1.1.299, 1.1.1.37 | 679204.3.5221_38.peg or 679204.3.969_38.peg | -
ITP oxaloacetate carboxy lyase adding ITP phosphoenolpyruvate forming, irreversible | ITP(3-) + Oxaloacetate → CO2 + IDP(3-) + Phosphoenolpyruvate | cytosol | - | HMPREF9348_RS03260 | -
Oxaloacetate synthase, reversible | Citrate + CoA + H+ ⇌ Acetyl-CoA + H2O + Oxaloacetate | cytosol | 2.3.3.1, 2.3.3.3, 4.1.3.7 | 679204.3.4496.peg | -
phosphoenolpyruvate carboxykinase | ATP + Oxaloacetate → ADP + CO2 + Phosphoenolpyruvate | cytosol | 4.1.1.49 | HMPREF9348_RS16175 | -
succinate dehydrogenase (irreversible) (menaquinone8) | Menaquinone 8 + Succinate → Fumarate + Menaquinol 8 | cytosol | - | 679204.3.4498_29.peg or 679204.3.4499_33.peg | -
fumarate reductase | 2-Demethylmenaquinol 8 + Fumarate → 2-Demethylmenaquinone 8 + Succinate | cytosol | 1.3.99.1 | 679204.3.4053_26.peg or 679204.3.4054_24.peg | -
succinate dehydrogenase (irreversible) | Ubiquinone-8 + Succinate → Fumarate + Ubiquinol-8 | cytosol | 1.3.5.2 | 679204.3.4498_29.peg or 679204.3.4499_33.peg | -
fumarate reductase | Fumarate + Ubiquinol-8 → Ubiquinone-8 + Succinate | cytosol | 1.3.99.1 | - | -
succinyl-CoA synthetase (ADP-forming) | ATP + CoA + Succinate ⇌ ADP + phosphate + Succinyl-CoA | cytosol | 6.2.1.5 | 679204.3.4506_21.peg or 679204.3.4507_20.peg | -
succinyl-CoA:enzyme N6-(dihydrolipoyl)lysine S-succinyltransferase, irreversible | dihydrolipoamide + Succinyl-CoA → S-Succinyldihydrolipoamide + CoA | cytosol | - | 679204.3.3237_13.peg or 679204.3.4503_11.peg or 679204.3.4505_12.peg | -
Fumarase | Fumarate + H2O ⇌ L-malate | cytosol | 4.2.1.2 | 679204.3.3938_36.peg or 679204.3.3957_34.peg or 679204.3.529_36.peg or 679204.3.530_34.peg | -
(S)-Malate:FAD oxidoreductase, irreversible | FAD + L-malate → FADH2 + Oxaloacetate | cytosol | - | HMPREF9348_RS23265 or WP_000758074.1 | -
Malate dehydrogenase (ubiquinone 8 as acceptor) | L-malate + Ubiquinone-8 → Oxaloacetate + Ubiquinol-8 | cytosol | 1.1.5.4 | 679204.3.248_40.peg | -
malic enzyme (NAD) | L-malate + NAD+ → CO2 + NADH + Pyruvate | cytosol | 1.1.1.38 | WP_000433476.1 or HMPREF9348_RS09725 | -
Citrate Lyase | Citrate → Acetate + Oxaloacetate | cytosol | 4.1.3.6 | HMPREF9348_RS12455 or HMPREF9348_RS12450 or HMPREF9348_RS12460 | -
succinate dehyrdogenase | FADH2 + Ubiquinone-8 ⇌ FAD + Ubiquinol-8 | cytosol | 1.3.99.1 | ((HMPREF9348_RS04070 or HMPREF9348_RS06055) and (HMPREF9348_RS04075 or HMPREF9348_RS06050 or WP_000775540.1)) or HMPREF9348_RS04085 or HMPREF9348_RS04080 | -